One subsystem of Zea_mays_SEED_model (pascalschlaepferprivate/fba_model_tests), a genome-scale metabolic model of an organism or community that the file does not name: 4 reactions.
The model file names no subsystems; reactions are grouped by the subsystem or pathway that their identifiers have in BiGG, VMH, KEGG or MetaCyc, so a group may be only a fragment of its pathway.

1. UTP:alpha-D-glucose-1-phosphate uridylyltransferase, EC 2.7.7.9
   UTP + Glucose-1-phosphate <-> PPi + UDP-glucose  (cytosol_0)
   Genes: unknown gene

2. UDP glucose NAD plus 6 oxidoreductase, EC 1.1.1.22
   H2O + 2 NAD + UDP-glucose <-> 2 NADH + 3 H+ + UDPglucuronate  (cytosol_0)
   Genes: unknown gene

3. UTP:1-phospho-alpha-D-glucuronate uridylyltransferase, EC 2.7.7.44
   UTP + 1-Phospho-alpha-D-glucuronate <-> PPi + UDPglucuronate  (cytosol_0)
   Genes: unknown gene

4. ATP:D-glucuronate 1-phosphotransferase, EC 2.7.1.43
   ATP + beta-D-Glucuronic acid -> ADP + H+ + 1-Phospho-alpha-D-glucuronate  (cytosol_0)
   Genes: unknown gene

Subsystem: Pentose and glucuronate interconversions